One subsystem of 1305849.3 (emmamglass/PATHGENN), a genome-scale metabolic model of Enterococcus faecium Aus0085: 19 reactions and 15 genes.
The model file names no subsystems; reactions are grouped by the subsystem or pathway that their identifiers have in BiGG, VMH, KEGG or MetaCyc, so a group may be only a fragment of its pathway.
Identifiers like mdv:C5Q96_00430 are KEGG genes, often of other species, which seem to stand in for this genome's matching genes.

1. Tyrosine Transaminase, EC 2.6.1.1, 2.6.1.5, 2.6.1.57
   L-Tyrosine + 2-Oxoglutarate <=> p-hydroxyphenylpyruvate + L-Glutamate  (cytosol)
   Genes: mdv:C5Q96_00430 or thq:T2812B_07765

2. 4-hydroxy-3-polyprenylbenzoate carboxy-lyase, EC 4.1.1.-
   2-Polyprenylphenol + CO2 <=> 4-Hydroxy-3-polyprenylbenzoate + H+  (cytosol)
   Genes: kpn:KPN_01161 or tfr:BR63_07750

3. R05614, EC 2.1.1.64
   2-Octaprenyl-3-methyl-5-hydroxy-6-methoxy-1,4-benzoquinone + S-Adenosyl-L-methionine <=> Ubiquinone-8 + S-Adenosyl-homocysteine + 3 H+  (cytosol)
   Genes: iva:Isova_2413 or ldn:H9L06_03475 or dori:FH5T_20365

4. S-Adenosyl-L-Methionine:3-(All-Trans-Octaprenyl)Benzene-1,2-Diol 2-O-Methyltransferase, EC 2.1.1.222
   2-Octaprenyl-6-hydroxyphenol + S-Adenosyl-L-methionine <=> 2-Octaprenyl-6-methoxyphenol + S-Adenosyl-homocysteine + H+  (cytosol)
   Genes: iva:Isova_2413 or ldn:H9L06_03475 or dori:FH5T_20365

5. S-Adenosyl-L-Methionine:3-Polyprenylcatechol 1-O-Methyltransferase;, EC 2.1.1.-, 2.1.1.222
   3-Polyprenylcatechol + S-Adenosyl-L-methionine <=> 2-Polyprenyl-6-methoxyphenol + S-Adenosyl-homocysteine + H+  (cytosol)
   Genes: iva:Isova_2413 or ldn:H9L06_03475 or dori:FH5T_20365

6. R08781, EC 2.1.1.114, 2.1.1.64
   2-Polyprenyl-3-methyl-5-hydroxy-6-methoxy-1,4-benzoquinone + S-Adenosyl-L-methionine <=> S-Adenosyl-homocysteine + Q  (cytosol)
   Genes: iva:Isova_2413 or ldn:H9L06_03475 or dori:FH5T_20365

7. R08774, EC 2.1.1.201
   2-Polyprenyl-6-methoxy-1,4-benzoquinone + S-Adenosyl-L-methionine <=> 2-Polyprenyl-3-methyl-6-methoxy-1,4-benzoquinone + S-Adenosyl-homocysteine + H+  (cytosol)
   Genes: bvo:Pan97_16160 or efc:EFAU004_02307

8. S-Adenosyl-L-Methione:Demethylmenaquinone Methyltransferase, EC 2.1.1.163
   2dmmq7 + S-Adenosyl-L-methionine <=> S-Adenosyl-homocysteine + H+ + mql7  (cytosol)
   Genes: bvo:Pan97_16160 or efc:EFAU004_02307

9. S-adenosyl-L-methione:demethylmenaquinol methyltransferase, EC 2.1.1.163
   Demethylmenaquinol + S-Adenosyl-L-methionine <=> S-Adenosyl-homocysteine + H+ + Menaquinol  (cytosol)
   Genes: bvo:Pan97_16160 or efc:EFAU004_02307

10. Nadh:Menaquinone Oxidoreductase, EC 1.6.5.2
   mql7 + NADH + H+ <=> Menaquinol + NAD  (cytosol)
   Genes: efau:EFAU085_02763 or cvi:CV_0290 or dgi:Desgi_2643

11. RXN-2562, EC 2.1.1.95
   delta-Tocopherol + S-Adenosyl-L-methionine => beta-Tocopherol + S-Adenosyl-homocysteine + H+  (cytosol)
   Genes: plp:Ple7327_2620

12. S-adenosyl-L-methionine:gamma-tocopherol 5-O-methyltransferase, EC 2.1.1.95
   gamma-Tocopherol + S-Adenosyl-L-methionine => Vitamin E + S-Adenosyl-homocysteine + H+  (cytosol)
   Genes: plp:Ple7327_2620

13. rxn03397_c, EC 2.1.1.201
   2-Octaprenyl-6-methoxy-1,4-benzoquinone + S-Adenosyl-L-methionine => 2-Octaprenyl-3-methyl-6-methoxy-1,4-benzoquinone + S-Adenosyl-homocysteine + H+  (cytosol)
   Genes: bvo:Pan97_16160 or efc:EFAU004_02307

14. rxn04673, EC 2.5.1.-
   1-4-Dihydroxy-2-naphthoate + Phytyl diphosphate => Demethylphylloquinone + CO2 + PPi + 2 H+  (cytosol)
   Genes: efau:EFAU085_02903

15. rxn04674, EC 2.1.1.163
   Demethylphylloquinone + S-Adenosyl-L-methionine => Vitamin K1 + S-Adenosyl-homocysteine + H+  (cytosol)
   Genes: bvo:Pan97_16160 or efc:EFAU004_02307

16. 4-Coumarate:CoA ligase (AMP-forming), EC 6.2.1.12
   ATP + CoA + 4-Coumarate => 4-Coumaroyl-CoA + PPi + AMP + H+  (cytosol)

17. R08767
   H2O + NAD + CoA + 4-Coumaroyl-CoA => NADH + Acetyl-CoA + H+ + 4-Hydroxybenzoyl-CoA  (cytosol)

18. 4-Hydroxybenzoyl-CoA hydrolase, EC 3.1.2.23
   4-Hydroxybenzoyl-CoA + H2O => 4-Hydroxybenzoate + CoA + H+  (cytosol)
   Genes: bcu:BCAH820_3039

19. chorismate pyruvate-lyase (4-hydroxybenzoate-forming), EC 4.1.3.40
   Pyruvate + 4-Hydroxybenzoate => Chorismate  (cytosol)

Genes: efau:EFAU085_02763, cvi:CV_0290, dgi:Desgi_2643, mdv:C5Q96_00430, thq:T2812B_07765, kpn:KPN_01161, tfr:BR63_07750, iva:Isova_2413, ldn:H9L06_03475, dori:FH5T_20365, plp:Ple7327_2620, bcu:BCAH820_3039, bvo:Pan97_16160, efc:EFAU004_02307, efau:EFAU085_02903

Subsystem: Ubiquinone and other terpenoid-quinone biosynthesis